tRNA Charging in an organism or community that the file does not name
Subsystem of iNRG857_1313 (pascalaldo/bigg_models_data), a genome-scale metabolic model of an organism or community that the file does not name. It holds 22 reactions and 23 genes.

- tRNA(Ala) + L-Alanine + ATP -> AMP + Diphosphate + L-Alanyl-tRNA(Ala) in the cytosol. Alanyl-tRNA synthetase (EC 6.1.1.7), encoded by NRG857_13190.
- L-Arginine + tRNA(Arg) + ATP -> AMP + L-Arginyl-tRNA(Arg) + Diphosphate in the cytosol. Arginyl-tRNA synthetase (EC 6.1.1.19), encoded by NRG857_09405.
- L-Asparagine + tRNA(Asn) + ATP -> AMP + L-Asparaginyl-tRNA(Asn) + Diphosphate in the cytosol. Asparaginyl-tRNA synthetase (EC 6.1.1.22), encoded by NRG857_04250.
- tRNA(Asp) + ATP + L-Aspartate -> L-Aspartyl-tRNA(Asp) + AMP + Diphosphate in the cytosol. Aspartyl-tRNA synthetase (EC 6.1.1.12, 6.1.1.23), encoded by NRG857_09355.
- tRNA(Cys) + L-Cysteine + ATP -> L-Cysteinyl-tRNA(Cys) + AMP + Diphosphate in the cytosol. Cysteinyl-tRNA synthetase (EC 6.1.1.15, 6.1.1.16), encoded by NRG857_02495.
- L-Glutamine + tRNA(Gln) + ATP -> AMP + L-Glutaminyl-tRNA(Gln) + Diphosphate in the cytosol. Glutaminyl-tRNA synthetase (EC 6.1.1.18), encoded by NRG857_03070.
- Glycine + tRNA(Gly) + ATP -> AMP + Diphosphate + Glycyl-tRNA(Gly) in the cytosol. Glycyl-tRNA synthetase (EC 6.1.1.14), encoded by NRG857_17715 and NRG857_17720.
- tRNA(His) + L-Histidine + ATP -> L-Histidyl-tRNA(His) + AMP + Diphosphate in the cytosol. Histidyl-tRNA synthetase (EC 6.1.1.21), encoded by NRG857_12510.
- tRNA(Ile) + L-Isoleucine + ATP -> L-Isoleucyl-tRNA(Ile) + AMP + Diphosphate in the cytosol. Isoleucyl-tRNA synthetase (EC 6.1.1.5), encoded by NRG857_00125.
- tRNA(Leu) + L-Leucine + ATP -> L-Leucyl-tRNA(Leu) + AMP + Diphosphate in the cytosol. Leucyl-tRNA synthetase (EC 6.1.1.4), encoded by NRG857_02925.
- ATP + L-Lysine + tRNA(Lys) -> L-Lysine-tRNA (Lys) + AMP + Diphosphate in the cytosol. Lysyl-tRNA synthetase (EC 6.1.1.6), encoded by NRG857_14185.
- L-Methionine + tRNA(Met) + ATP -> L-Methionyl-tRNA (Met) + AMP + Diphosphate in the cytosol. Methionyl-tRNA synthetase (EC 6.1.1.10), encoded by NRG857_10730.
- 10-Formyltetrahydrofolate + L-Methionyl-tRNA (Met) -> 5,6,7,8-Tetrahydrofolate + N-Formylmethionyl-tRNA + H+ in the cytosol. Methionyl-tRNA formyltransferase (EC 2.1.2.9), encoded by NRG857_16285.
- tRNA(Phe) + L-Phenylalanine + ATP -> L-Phenylalanyl-tRNA(Phe) + AMP + Diphosphate in the cytosol. Phenylalanyl-tRNA synthetase (EC 6.1.1.20), encoded by NRG857_08585 and NRG857_08590.
- tRNA(Pro) + L-Proline + ATP -> L-Prolyl-tRNA(Pro) + AMP + Diphosphate in the cytosol. Prolyl-tRNA synthetase (EC 6.1.1.15), encoded by NRG857_00995.
- tRNA(Ser) + ATP + L-Serine -> AMP + L-Seryl-tRNA(Ser) + Diphosphate in the cytosol. Seryl-tRNA synthetase (EC 6.1.1.11), encoded by NRG857_04075.
- tRNA(SeCys) + ATP + L-Serine -> AMP + L-Seryl-tRNA(Sec) + Diphosphate in the cytosol. Seryl-tRNA synthetase (selenocystein) (EC 6.1.1.11), encoded by NRG857_04075.
- L-Seryl-tRNA(Sec) + Selenophosphate -> Phosphate + H+ + L-Selenocysteinyl-tRNA(Sec) in the cytosol. selenocysteine synthase (EC 2.9.1.1), encoded by NRG857_17870.
- tRNA(Thr) + L-Threonine + ATP -> AMP + L-Threonyl-tRNA(Thr) + Diphosphate in the cytosol. Threonyl-tRNA synthetase (EC 6.1.1.3), encoded by NRG857_08615.
- tRNA(Trp) + L-Tryptophan + ATP -> AMP + L-Tryptophanyl-tRNA(Trp) + Diphosphate in the cytosol. Tryptophanyl-tRNA synthetase (EC 6.1.1.2), encoded by NRG857_16750.
- L-Tyrosine + tRNA(Tyr) + ATP -> AMP + L-Tyrosyl-tRNA(Tyr) + Diphosphate in the cytosol. tyrosyl-tRNA synthetase (EC 6.1.1.1), encoded by NRG857_08205.
- L-Valine + ATP + tRNA(Val) -> L-Valyl-tRNA(Val) + AMP + Diphosphate in the cytosol. Valyl-tRNA synthetase (EC 6.1.1.9), encoded by NRG857_21655.

Genes: NRG857_13190, NRG857_09405, NRG857_04250, NRG857_09355, NRG857_02495, NRG857_16285, NRG857_03070, NRG857_17715, NRG857_17720, NRG857_12510, NRG857_00125, NRG857_02925, NRG857_14185, NRG857_10730, NRG857_08585, NRG857_08590, NRG857_00995, NRG857_17870, NRG857_04075, NRG857_08615, NRG857_16750, NRG857_08205, NRG857_21655